Path2Models BMID000000142595: Glycerolipid metabolism
Organism: Streptococcus dysgalactiae subsp. equisimilis (strain ATCC 12394 / D166B)
10 reactions and 10 genes.
The model assigns no subsystems; reactions are grouped by the KEGG pathway of their KEGG reaction, so a group may be only a fragment of its pathway. Arrows are two-way because the pipeline did not curate directions.

1. UDPglucose:1,2-diacylglycerol 3-D-glucosyltransferase, EC 2.4.1.157
   H(+) + UDP + 3-D-Glucosyl-1,2-diacylglycerol ⇌ UDP-D-glucose(2-) + 1,2-diacyl-sn-glycerol  (intracellular)
   Genes: SDE12394_02765

2. ATP:1,2-diacylglycerol 3-phosphotransferase, EC 2.7.1.107
   H(+) + a 1,2-diacylglycerol-3-phosphate + ADP ⇌ ATP + 1,2-diacyl-sn-glycerol  (intracellular)
   Genes: SDE12394_02480

3. 1,2-diacyl-sn-glycerol 3-phosphate phosphohydrolase, EC 3.1.3.4, 3.1.3.81
   1,2-diacyl-sn-glycerol + phosphate ⇌ a 1,2-diacylglycerol-3-phosphate + H2O  (intracellular)
   Genes: SDE12394_02480

4. acyl-CoA:1-acyl-sn-glycerol-3-phosphate 2-O-acyltransferase, EC 2.3.1.51
   a 1,2-diacylglycerol-3-phosphate + CoA ⇌ 1-acyl-sn-glycerol 3-phosphate + acyl-CoA  (intracellular)
   Genes: SDE12394_07560

5. acyl-CoA:sn-glycerol-3-phosphate 1-O-acyltransferase, EC 2.3.1.15
   CoA + 1-acyl-sn-glycerol 3-phosphate ⇌ acyl-CoA + sn-glycerol 3-phosphate(2-)  (intracellular)
   Genes: SDE12394_00110 or SDE12394_06160

6. ATP:glycerol 3-phosphotransferase, EC 2.7.1.30
   H(+) + sn-glycerol 3-phosphate(2-) + ADP ⇌ ATP + alditol  (intracellular)
   Genes: SDE12394_08705

7. glycerol:NAD+ 2-oxidoreductase, EC 1.1.1.1, 1.1.1.14, 1.1.1.287, 1.1.1.6, 1.1.99.22
   H(+) + NADH(2-) + glycerone ⇌ NAD(+) + alditol  (intracellular)
   Genes: SDE12394_00720

8. glycerol:NADP+ 2-oxidoreductase (glycerone-forming), EC 1.1.1.-, 1.1.1.156
   H(+) + glycerone + NADPH ⇌ NADP(+) + alditol  (intracellular)
   Genes: SDE12394_00720

9. sn-glycerol-3-phosphate phosphohydrolase, EC 3.1.3.21
   H2O + sn-glycerol 3-phosphate(2-) ⇌ alditol + phosphate  (intracellular)
   Genes: SDE12394_08705

10. ATP:glycerone phosphotransferase, EC 2.7.1.29
   H(+) + ADP + glycerone phosphate ⇌ ATP + glycerone  (intracellular)
   Genes: SDE12394_02790 or SDE12394_02800 or SDE12394_02805